One subsystem of E_rectale_ATCC33656 (cumbof/muODE), a genome-scale metabolic model of an organism or community that the file does not name: 15 reactions and 10 genes.

reaction | equation | compartment | EC | gene rule | PMID
ATP:alpha-D-glucose-1-phosphate adenylyltransferase | ATP + Glucose-1-phosphate ⇌ PPi + ADPglucose | cytosol | 2.7.7.27 | NC_012781_1_1966 or NC_012781_1_393 or NC_012781_1_394 | -
glycogen synthase (ADPGlc) | ADPglucose + glycogen(n-1) → ADP + Glycogen | cytosol | 2.4.1.21 | NC_012781_1_1733 or NC_012781_1_1927 | -
1,4-alpha-glucan branching enzyme | Amylose ⇌ Glycogen | cytosol | 2.4.1.18 | NC_012781_1_20 | -
alpha-D-Glucose 1-phosphate 1,6-phosphomutase | Glucose-1-phosphate ⇌ D-glucose-6-phosphate | cytosol | 5.4.2.2 | NC_012781_1_2314 | -
D-glucose-6-phosphate aldose-ketose-isomerase | D-glucose-6-phosphate ⇌ D-fructose-6-phosphate | cytosol | 5.3.1.9 | NC_012781_1_200 | -
beta-D-Glucose 6-phosphate ketol-isomerase | beta-D-Glucose 6-phosphate ⇌ D-fructose-6-phosphate | cytosol | 5.3.1.9 | NC_012781_1_200 | -
alpha-D-Glucose 6-phosphate ketol-isomerase | D-glucose-6-phosphate ⇌ beta-D-Glucose 6-phosphate | cytosol | 5.3.1.9 | NC_012781_1_200 | -
alpha-D-glucose 1,6-phosphomutase | Glucose-1-phosphate ⇌ beta-D-Glucose 6-phosphate | cytosol | 5.4.2.2 | NC_012781_1_2314 | -
D-Ribose 1,5-phosphomutase | Ribose 1-phosphate ⇌ ribose-5-phosphate | cytosol | 5.4.2.7 | NC_012781_1_2314 or NC_012781_1_261 | -
alpha-D-Hexose 1-phosphate 1,6-phosphomutase | alpha-D-Hexose 1-phosphate ⇌ alpha-D-Hexose 6-phosphate | cytosol | 5.4.2.2 | NC_012781_1_2314 | -
1,4-alpha-glucan branching enzyme (glycogen -> bglycogen) | branching glycogen → Glycogen | cytosol | 2.4.1.18 | NC_012781_1_20 | -
D-Ribose 1,5-phosphomutase | Ribose 1-phosphate ⇌ alpha-D-Ribose 5-phosphate | cytosol | 5.4.2.7 | NC_012781_1_2314 or NC_012781_1_261 | -
alpha-D-Glucose 6-phosphate ketol-isomerase | 6-O-phosphonato-alpha-D-glucopyranose ⇌ 6-O-phosphonato-beta-D-fructofuranose | cytosol | 5.3.1.9 | NC_012781_1_200 | -
rxn90051_c0 | H2O + 4 ATP + 4 Glucose-1-phosphate → 4 PPi + 4 ADP + glycogen(n-1) | cytosol | 2.4.1.21 | NC_012781_1_1733 or NC_012781_1_1927 | -
debranching enzyme, glycogen α-1,6-glucanohydrolase | H2O + Glycogen → Maltose + Amylotriose | extracellular space | 3.2.1.68 | NC_012781_1_2627 | -

Genes: NC_012781_1_200, NC_012781_1_1966, NC_012781_1_393, NC_012781_1_394, NC_012781_1_2314, NC_012781_1_261, NC_012781_1_20, NC_012781_1_1733, NC_012781_1_1927, NC_012781_1_2627

Subsystem: starch biosynthesis